Cardiolipin Biosynthesis CL(20:4(5Z,8Z,11Z,14Z)/18:2(9Z,12Z)/16:1(9Z)/18:2(9Z,11Z)) (SMP0324869)

Organism: Mus musculus
Category: Metabolite Pathway / Metabolic

Reactions among these elements
1. Dihydroxyacetone phosphate + NADH => Glycerol 3-phosphate + NAD; catalyst: Glycerol-3-phosphate dehydrogenase [NAD(+)], cytoplasmic (Gpd1)
2. Arachidonyl-CoA + Glycerol 3-phosphate => Coenzyme A + LysoPA(20:4(5Z,8Z,11Z,14Z)/0:0); catalyst: Glycerol-3-phosphate acyltransferase (Gpam)
3. LysoPA(20:4(5Z,8Z,11Z,14Z)/0:0) + Linoleoyl-CoA => PA(20:4(5Z,8Z,11Z,14Z)/18:2(9Z,12Z)) + Coenzyme A; catalyst: 1-Acyl-sn-glycerol-3-phosphate acyltransferase epsilon (Agpat5)
4. Cytidine triphosphate + PA(20:4(5Z,8Z,11Z,14Z)/18:2(9Z,12Z)) => Pyrophosphate + CDP-DG(20:4(5Z,8Z,11Z,14Z)/18:2(9Z,12Z)); catalyst: Phosphatidate cytidylyltransferase 2 (Cds2)
5. CDP-DG(20:4(5Z,8Z,11Z,14Z)/18:2(9Z,12Z)) + Glycerol 3-phosphate => PGP(20:4(5Z,8Z,11Z,14Z)/18:2(9Z,12Z)) + Cytidine monophosphate; catalyst: CDP-diacylglycerol--glycerol-3-phosphate 3-phosphatidyltransferase, mitochondrial (Pgs1)

Proteins
Glycerol-3-phosphate dehydrogenase [NAD(+)], cytoplasmic (Gpd1, P13707); Glycerol-3-phosphate dehydrogenase [NAD(+)], cytoplasmic (Gpd1, Q5DTS5); 1-Acyl-sn-glycerol-3-phosphate acyltransferase epsilon (Agpat5, Q9D1E8); 1-acyl-sn-glycerol-3-phosphate acyltransferase epsilon (Agpat5, Q8CGN6); Phosphatidate cytidylyltransferase 2 (Cds2, Q99L43); Phosphatidate cytidylyltransferase 2 (Cds2, Q6NSU1); CDP-diacylglycerol--glycerol-3-phosphate 3-phosphatidyltransferase, mitochondrial (Pgs1, Q8BHF7); CDP-diacylglycerol--glycerol-3-phosphate 3-phosphatidyltransferase, mitochondrial (Pgs1, Q8R4R7); Phosphatidylglycerophosphatase and protein-tyrosine phosphatase 1 (Ptpmt1, Q66GT5); Phosphatidylglycerophosphatase and protein-tyrosine phosphatase 1 (Ptpmt1, Q9D622); Glycerol-3-phosphate acyltransferase; Cardiolipin synthase

Genes in the diagram
Gpam, Crls1

Metabolites
Arachidonyl-CoA; CDP-DG(20:4(5Z,8Z,11Z,14Z)/18:2(9Z,12Z)); Coenzyme A; Cytidine monophosphate; Cytidine triphosphate; Dihydroxyacetone phosphate; Glycerol 3-phosphate; Hydrogen Ion; Linoleoyl-CoA; LysoPA(20:4(5Z,8Z,11Z,14Z)/0:0); NAD; NADH; PA(20:4(5Z,8Z,11Z,14Z)/18:2(9Z,12Z)); PG(16:0/16:0); PGP(20:4(5Z,8Z,11Z,14Z)/18:2(9Z,12Z)); Phosphate; Pyrophosphate; Water

Summary
Cardiolipin (CL) is an important component of the inner mitochondrial membrane where it constitutes about 20% of the total lipid composition. It is essential for the optimal function of numerous enzymes that are involved in mitochondrial energy metabolism (Wikipedia). Cardiolipin biosynthesis occurs mainly in the mitochondria, but there also exists an alternative synthesis route for CDP-diacylglycerol that takes place in the endoplasmic reticulum. This second route may supplement this pathway. All membrane-localized enzymes are coloured dark green in the image. First, dihydroxyacetone phosphate (or glycerone phosphate) from glycolysis is used by the cytosolic enzyme glycerol-3-phosphate dehydrogenase [NAD(+)] to synthesize sn-glycerol 3-phosphate. Second, the mitochondrial outer membrane enzyme glycerol-3-phosphate acyltransferase esterifies an acyl-group to the sn-1 position of sn-glycerol 3-phosphate to form 1-acyl-sn-glycerol 3-phosphate (lysophosphatidic acid or LPA). Third, the enzyme 1-acyl-sn-glycerol-3-phosphate acyltransferase converts LPA into phosphatidic acid (PA or 1,2-diacyl-sn-glycerol 3-phosphate) by esterifying an acyl-group to the sn-2 position of the glycerol backbone. PA is then transferred to the inner mitochondrial membrane to continue cardiolipin synthesis. Fourth, magnesium-dependent phosphatidate cytidylyltransferase catalyzes the conversion of PA into CDP-diacylglycerol. Fifth, CDP-diacylglycerol--glycerol-3-phosphate 3-phosphatidyltransferase synthesizes phosphatidylglycerophosphate (PGP). Sixth, phosphatidylglycerophosphatase and protein-tyrosine phosphatase dephosphorylates PGP to form phosphatidylglycerol (PG). Last, cardiolipin synthase catalyzes the synthesis of cardiolipin by transferring a phosphatidyl group from a second CDP-diacylglycerol to PG. It requires a divalent metal cation cofactor.

References
PMID 3027100, PMID 3755721, PMID 3015943, PMID 1721057, PMID 16682971, PMID 16141072